AGORA2 Escherichia coli 2720900: Terpenoid backbone biosynthesis
Organism: Escherichia coli 2720900
20 reactions and 16 genes.

1. 1-deoxy-D-xylulose 5-phosphate synthase, EC 4.1.3.37
   Glyceraldehyde 3-phosphate + H+ + Pyruvate -> CO2 + 1-deoxy-D-xylulose 5-phosphate  (cytosol)
   Genes: 1116120.3.684.peg
   MetaNetX MNXR55306

2. 1-deoxy-D-xylulose reductoisomerase, reversible, EC 1.1.1.267
   1-deoxy-D-xylulose 5-phosphate + H+ + NADPH <-> 2-C-methyl-D-erythritol 4-phosphate + NADP+  (cytosol)
   Genes: EC2720900_RS23415 or WP_000811923.1
   MetaNetX MNXR1818

3. 2-C-methyl-D-erythritol 4-phosphate cytidylyltransferase, EC 2.7.7.60
   2-C-methyl-D-erythritol 4-phosphate + CTP + H+ -> 4-(cytidine 5-diphospho)-2-C-methyl-D-erythritol + Diphosphate  (cytosol)
   Genes: EC2720900_RS10045 or WP_000246138.1
   MetaNetX MNXR69431

4. 4-(cytidine 5-diphospho)-2-C-methyl-D-erythritol kinase, EC 2.7.1.148
   4-(cytidine 5-diphospho)-2-C-methyl-D-erythritol + ATP -> 2-phospho-4-(cytidine 5-diphospho)-2-C-methyl-D-erythritol + ADP + H+  (cytosol)
   Genes: EC2720900_RS17890
   MetaNetX MNXR1102

5. 2-C-methyl-D-erythritol 2,4-cyclodiphosphate synthase, EC 4.6.1.12
   2-phospho-4-(cytidine 5-diphospho)-2-C-methyl-D-erythritol -> 2-C-methyl-D-erythritol 2,4-cyclodiphosphate + CMP  (cytosol)
   Genes: EC2720900_RS10050 or WP_001219242.1
   MetaNetX MNXR3474

6. 2C-methyl-D-erythritol 2,4 cyclodiphosphate dehydratase, EC 1.17.7.1
   2-C-methyl-D-erythritol 2,4-cyclodiphosphate + NADH -> 1-hydroxy-2-methyl-2-(E)-butenyl 4-diphosphate + H2O + NAD+  (cytosol)
   Genes: EC2720900_RS11110
   MetaNetX MNXR55700

7. 1-hydroxy-2-methyl-2-(E)-butenyl 4-diphosphate reductase (dmpp), EC 1.17.1.2
   1-hydroxy-2-methyl-2-(E)-butenyl 4-diphosphate + H+ + NADH -> Dimethylallyl diphosphate + H2O + NAD+  (cytosol)
   Genes: WP_001166395.1 or EC2720900_RS24115
   MetaNetX MNXR68731

8. Dimethylallyl-diphosphate:aspulvinone-E dimethylallyltransferase
   Aspulvinone E + 2 Dimethylallyl diphosphate <-> Aspulvinone H + 2 Diphosphate  (cytosol)
   Genes: EC2720900_RS03005

9. 4-hydroxy-3-methylbut-2-enyl diphosphate reductase (NADP), reversible, EC 1.17.1.2
   1-hydroxy-2-methyl-2-(E)-butenyl 4-diphosphate + H+ + NADPH <-> Dimethylallyl diphosphate + H2O + NADP+  (cytosol)
   Genes: EC2720900_RS24115 or WP_001166395.1
   MetaNetX MNXR71767

10. dimethylallyl-diphosphate:leachianone-G 2-dimethylallyltransferase
   Dimethylallyl diphosphate + Leachianone G <-> Diphosphate + Sophoraflavanone G  (cytosol)
   Genes: EC2720900_RS02280

11. dimethylallyl-diphosphate:naringenin 8-dimethylallyltransferase
   Dimethylallyl diphosphate + Naringenin <-> Flavaprenin + Diphosphate  (cytosol)
   Genes: EC2720900_RS03625

12. 1-hydroxy-2-methyl-2-(E)-butenyl 4-diphosphate reductase (ipdp), EC 1.17.1.2
   1-hydroxy-2-methyl-2-(E)-butenyl 4-diphosphate + H+ + NADH -> H2O + Isopentenyl diphosphate + NAD+  (cytosol)
   Genes: WP_001166395.1 or EC2720900_RS24115
   MetaNetX MNXR55660

13. geranylgeranyltranstransferase, EC 2.5.1.81
   2-trans,6-trans,10-trans-geranylgeranyl diphosphate(3-) + Isopentenyl diphosphate -> all-trans-Pentaprenyl diphosphate + Diphosphate  (cytosol)
   Genes: EC2720900_RS07565
   MetaNetX MNXR71442

14. trans-pentaprenyltranstransferase, EC 2.5.1.90
   Isopentenyl diphosphate + all-trans-Pentaprenyl diphosphate -> all-trans-Hexaprenyl diphosphate + Diphosphate  (cytosol)
   Genes: EC2720900_RS07565
   MetaNetX MNXR74519

15. trans-hexaprenyltranstransferase, EC 2.5.1.30
   all-trans-Hexaprenyl diphosphate + Isopentenyl diphosphate -> all-trans-Heptaprenyl diphosphate + Diphosphate  (cytosol)
   Genes: EC2720900_RS07565
   MetaNetX MNXR69238

16. all-trans-Heptaprenyltransferase, EC 2.5.1.90
   all-trans-Heptaprenyl diphosphate + Isopentenyl diphosphate -> all-trans-Octaprenyl diphosphate + Diphosphate  (cytosol)
   Genes: EC2720900_RS07565
   MetaNetX MNXR74518

17. prenyl transferase, EC 2.5.1.30
   Farnesyl diphosphate + 4 Isopentenyl diphosphate -> all-trans-Heptaprenyl diphosphate + 4 Diphosphate  (cytosol)

18. isopentenyl-diphosphateNAD(P)+ oxidoreductase, EC 1.17.1.2
   1-hydroxy-2-methyl-2-(E)-butenyl 4-diphosphate + H+ + NADPH -> H2O + Isopentenyl diphosphate + NADP+  (cytosol)
   Genes: EC2720900_RS24115 or WP_001166395.1
   MetaNetX MNXR57060

19. S-prenyl-L-cysteine:oxygen oxidoreductase
   H2O + O2 + Prenyl-L-cysteine -> L-cysteine + Hydrogen peroxide + Prenal  (cytosol)
   Genes: WP_001295196.1

20. solanesyl-diphosphate:4-hydroxybenzoate nonaprenyltransferase
   4-hydroxybenzoate + all-trans-Nonaprenyl diphosphate; solanesyl diphosphate <-> Nonaprenyl-4-hydroxybenzoate + Diphosphate  (cytosol)
   Genes: EC2720900_RS03005